One subsystem of Lactobacillus rhamnosus strain Lrh5 (Tjmoutinho/Lactobacillus), a genome-scale metabolic model of Lacticaseibacillus rhamnosus: 12 reactions and 15 genes.
The model file names no subsystems; reactions are grouped by the subsystem or pathway that their identifiers have in BiGG, VMH, KEGG or MetaCyc, so a group may be only a fragment of its pathway.

- H2O + NADP + 4-Oxobutanoate → NADPH + Succinate + 2 H+ in the cytosol. Succinate-semialdehyde:NADP+ oxidoreductase (EC 1.2.1.16, 1.2.1.79), encoded by 47715_._154_._peg_._413.
- H2O + N-Acetyl-L-aspartate ⇌ Acetate + L-Aspartate in the cytosol. N-Acetyl-L-aspartate amidohydrolase (EC 3.5.1.15), encoded by 47715_._154_._peg_._1187.
- 2-Oxoglutarate + L-Aspartate ⇌ L-Glutamate + Oxaloacetate in the cytosol. L-Aspartate:2-oxoglutarate aminotransferase (EC 2.6.1.1), encoded by 47715_._154_._peg_._2241 or 47715_._154_._peg_._2805.
- ATP + NH3 + L-Glutamate → ADP + Phosphate + L-Glutamine + H+ in the cytosol. L-Glutamate:ammonia ligase (ADP-forming) (EC 6.3.1.2), encoded by 47715_._154_._peg_._1000 or 47715_._154_._peg_._186.
- NADP + 2 L-Glutamate ⇌ NADPH + 2-Oxoglutarate + L-Glutamine + H+ in the cytosol. L-Glutamate:NADP+ oxidoreductase (transaminating) (EC 1.4.1.13), encoded by (47715_._154_._peg_._961 or 47715_._154_._peg_._962) and 47715_._154_._peg_._963.
- H2O + NADP + L-Glutamate ⇌ NADPH + NH3 + 2-Oxoglutarate + H+ in the cytosol. L-Glutamate:NADP+ oxidoreductase (deaminating) (EC 1.4.1.3, 1.4.1.4), encoded by 47715_._154_._peg_._869.
- ATP + L-Aspartate + Citrulline ⇌ PPi + AMP + 2 H+ + L-Argininosuccinate in the cytosol. L-Citrulline:L-aspartate ligase (AMP-forming) (EC 6.3.4.5), encoded by 47715_._154_._peg_._1374.
- L-Argininosuccinate ⇌ L-Arginine + Fumarate in the cytosol. 2-(Nomega-L-arginino)succinate arginine-lyase (fumarate-forming) (EC 4.3.2.1), encoded by 47715_._154_._peg_._1375.
- L-Aspartate ⇌ NH3 + Fumarate in the cytosol. L-Aspartate ammonia-lyase (EC 3.5.1.38, 4.3.1.1), encoded by 47715_._154_._peg_._250.
- H2O + NAD + 4-Oxobutanoate → NADH + Succinate + 2 H+ in the cytosol. Succinate-semialdehyde:NAD+ oxidoreductase (EC 1.2.1.16, 1.2.1.24), encoded by 47715_._154_._peg_._413.
- H2O + 2 ATP + CO2 + NH3 ⇌ 2 ADP + Phosphate + 3 H+ + Carbamoylphosphate in the cytosol. Carbon-dioxide:ammonia ligase (ADP-forming,carbamate-phosphorylating) (EC 6.3.4.16, 6.3.4.16-), encoded by 47715_._154_._peg_._1757.
- H2O + L-Asparagine → NH3 + L-Aspartate in the cytosol. L-Asparagine amidohydrolase (EC 3.5.1.1, 3.5.1.38), encoded by 47715_._154_._peg_._37.

Subsystem: Alanine, aspartate and glutamate metabolism